One subsystem of GCF_009876345.1 (pascalaldo/bigg_models_data), a genome-scale metabolic model of an organism or community that the file does not name: 88 reactions and 82 genes.
The model file names no subsystems; reactions are grouped by the subsystem or pathway that their identifiers have in BiGG, VMH, KEGG or MetaCyc, so a group may be only a fragment of its pathway.

reaction | equation | compartment | EC | gene rule | PMID
Adenylate kinase | AMP + ATP ⇌ 2 ADP | cytosol | 2.7.4.3 | CLOINNGCF_009876345_17980 | -
Adentylate kinase (GTP) | AMP + GTP ⇌ ADP + GDP | cytosol | 2.7.4.10, 2.7.4.4 | CLOINNGCF_009876345_17980 | -
Adenylate cyclase | ATP → CAMP + Diphosphate | cytosol | 4.6.1.1 | CLOINNGCF_009876345_06495 or CLOINNGCF_009876345_10080 | -
3',5'-cyclic-nucleotide phosphodiesterase | CAMP + H2O → AMP + H+ | cytosol | 3.1.4.17, 3.1.4.53 | CLOINNGCF_009876345_11080 or CLOINNGCF_009876345_17060 | -
ATP amine hydrolysis (spontaneous) | ATP + H2O + H+ → ITP + Ammonium | cytosol | 3.5.4.17, 3.5.4.18 | none (spontaneous) | -
Adentylate kinase (ITP) | AMP + ITP ⇌ ADP + IDP | cytosol | - | CLOINNGCF_009876345_17980 | -
Nucleoside triphosphate pyrophosphorylase (itp) | H2O + ITP → H+ + IMP + Diphosphate | cytosol | 3.6.1.-, 3.6.1.8, 3.6.1.9 | CLOINNGCF_009876345_06460 or CLOINNGCF_009876345_16535 | -
5'-nucleotidase (IMP) | H2O + IMP → Inosine + Phosphate | cytosol | 3.1.3.5, 3.1.3.99 | CLOINNGCF_009876345_10905 | -
Inosine hydrolase | H2O + Inosine → Hypoxanthine + D-Ribose | cytosol | 3.2.2.1, 3.2.2.2, 3.2.2.8 | CLOINNGCF_009876345_21495 | -
Hypoxanthine dehydrogenase | H2O + Hypoxanthine + NAD+ → H+ + NADH + Xanthine | cytosol | 1.17.1.4 | (CLOINNGCF_009876345_01255 and CLOINNGCF_009876345_01260) or (CLOINNGCF_009876345_01255 and CLOINNGCF_009876345_01260 and CLOINNGCF_009876345_01265) | -
Purine-nucleoside phosphorylase (Xanthosine) | Phosphate + Xanthosine ⇌ Alpha-D-Ribose 1-phosphate + Xanthine | cytosol | 2.4.2.-, 2.4.2.1 | CLOINNGCF_009876345_02905 or CLOINNGCF_009876345_03790 | -
Purine-nucleoside phosphorylase (Adenosine) | Adenosine + Phosphate ⇌ Adenine + Alpha-D-Ribose 1-phosphate | cytosol | 2.4.2.1 | CLOINNGCF_009876345_02905 or CLOINNGCF_009876345_03790 or CLOINNGCF_009876345_12510 or CLOINNGCF_009876345_17630 | -
Adenine deaminase | Adenine + H2O + H+ → Hypoxanthine + Ammonium | cytosol | 3.5.4.2 | CLOINNGCF_009876345_10375 or CLOINNGCF_009876345_21245 | -
Hypoxanthine phosphoribosyltransferase (Hypoxanthine) | Hypoxanthine + 5-Phospho-alpha-D-ribose 1-diphosphate → IMP + Diphosphate | cytosol | 2.4.2.8 | CLOINNGCF_009876345_15690 | -
Purine-nucleoside phosphorylase (Inosine) | Inosine + Phosphate ⇌ Hypoxanthine + Alpha-D-Ribose 1-phosphate | cytosol | 2.4.2.1, 2.4.2.15 | CLOINNGCF_009876345_02905 or CLOINNGCF_009876345_03790 or CLOINNGCF_009876345_17630 | -
Purine-nucleoside phosphorylase (Deoxyinosine) | Deoxyinosine + Phosphate ⇌ 2-Deoxy-D-ribose 1-phosphate + Hypoxanthine | cytosol | 2.4.2.1, 2.4.2.4 | CLOINNGCF_009876345_02905 or CLOINNGCF_009876345_03790 or CLOINNGCF_009876345_17630 | -
Deoxyuridine phosphorylase | Deoxyuridine + Phosphate ⇌ 2-Deoxy-D-ribose 1-phosphate + Uracil | cytosol | 2.4.2.1, 2.4.2.2, 2.4.2.3, 2.4.2.4 | CLOINNGCF_009876345_02905 or CLOINNGCF_009876345_13185 or CLOINNGCF_009876345_17630 | -
Purine-nucleoside phosphorylase (Deoxyadenosine) | Deoxyadenosine + Phosphate ⇌ 2-Deoxy-D-ribose 1-phosphate + Adenine | cytosol | 2.4.2.1 | CLOINNGCF_009876345_02905 or CLOINNGCF_009876345_03790 or CLOINNGCF_009876345_17630 | -
Purine-nucleoside phosphorylase (Deoxyguanosine) | Deoxyguanosine + Phosphate ⇌ 2-Deoxy-D-ribose 1-phosphate + Guanine | cytosol | 2.4.2.1, 2.4.2.4 | CLOINNGCF_009876345_02905 or CLOINNGCF_009876345_03790 or CLOINNGCF_009876345_17630 | -
Thymidine phosphorylase | Phosphate + Thymidine ⇌ 2-Deoxy-D-ribose 1-phosphate + Thymine | cytosol | 2.4.2.2, 2.4.2.4 | CLOINNGCF_009876345_13185 | -
Guanine deaminase | Guanine + H2O + H+ → Ammonium + Xanthine | cytosol | 3.5.4.3 | CLOINNGCF_009876345_05780 | -
Xanthine phosphoribosyltransferase | 5-Phospho-alpha-D-ribose 1-diphosphate + Xanthine → Diphosphate + Xanthosine 5'-phosphate | cytosol | 2.4.2.22, 2.4.2.8 | CLOINNGCF_009876345_21680 | -
Guanine phosphoribosyltransferase | Guanine + 5-Phospho-alpha-D-ribose 1-diphosphate → GMP + Diphosphate | cytosol | 2.4.2.22, 2.4.2.7, 2.4.2.8 | CLOINNGCF_009876345_15690 | -
Guanylate kinase (GMP:ATP) | ATP + GMP ⇌ ADP + GDP | cytosol | 2.7.4.8 | CLOINNGCF_009876345_06785 | -
Purine-nucleoside phosphorylase (Guanosine) | Guanosine + Phosphate ⇌ Guanine + Alpha-D-Ribose 1-phosphate | cytosol | 2.4.2.1, 2.4.2.15 | CLOINNGCF_009876345_02905 or CLOINNGCF_009876345_03790 or CLOINNGCF_009876345_17630 | -
Pyrimidine-nucleoside phosphorylase (uracil) | Phosphate + Uridine ⇌ Alpha-D-Ribose 1-phosphate + Uracil | cytosol | 2.4.2.2, 2.4.2.3 | CLOINNGCF_009876345_13185 or CLOINNGCF_009876345_22000 | -
Uracil phosphoribosyltransferase | 5-Phospho-alpha-D-ribose 1-diphosphate + Uracil → Diphosphate + UMP | cytosol | 2.4.2.9 | CLOINNGCF_009876345_10645 or CLOINNGCF_009876345_15490 | -
5'-nucleotidase (UMP) | H2O + UMP → Phosphate + Uridine | cytosol | 3.1.3.5 | CLOINNGCF_009876345_16785 | -
Uridine kinase  ATPUridine | ATP + Uridine → ADP + H+ + UMP | cytosol | 2.7.1.213, 2.7.1.48 | CLOINNGCF_009876345_00890 or CLOINNGCF_009876345_06395 | -
UMP kinase | ATP + UMP ⇌ ADP + UDP | cytosol | 2.7.4.14, 2.7.4.22, 2.7.4.4 | CLOINNGCF_009876345_13395 or CLOINNGCF_009876345_15185 | -
Uridine kinase (GTP:Uridine) | GTP + Uridine → GDP + H+ + UMP | cytosol | 2.7.1.48 | CLOINNGCF_009876345_00890 or CLOINNGCF_009876345_06395 | -
Adenine phosphoribosyltransferase | Adenine + 5-Phospho-alpha-D-ribose 1-diphosphate → AMP + Diphosphate | cytosol | 2.4.2.7, 2.4.2.8 | CLOINNGCF_009876345_00705 | -
Cytidine deaminase | Cytidine + H2O + H+ → Ammonium + Uridine | cytosol | 3.5.4.5 | CLOINNGCF_009876345_15055 | -
ATP:cytidine 5'-phosphotransferase | ATP + Cytidine → ADP + CMP + H+ | cytosol | 2.7.1.213, 2.7.1.48 | CLOINNGCF_009876345_00890 or CLOINNGCF_009876345_06395 | -
Cytidine kinase (GTP) | Cytidine + GTP → CMP + GDP + H+ | cytosol | 2.7.1.213, 2.7.1.48 | CLOINNGCF_009876345_00890 or CLOINNGCF_009876345_06395 | -
Cytidylate kinase (CMP) | ATP + CMP ⇌ ADP + CDP | cytosol | 2.7.4.14, 2.7.4.25 | CLOINNGCF_009876345_15185 | -
Nucleoside-diphosphate kinase (ATP:CDP) | ATP + CDP ⇌ ADP + CTP | cytosol | 2.7.4.6 | CLOINNGCF_009876345_02210 | -
Nucleoside triphosphate pyrophosphorylase (ctp) | CTP + H2O → CMP + H+ + Diphosphate | cytosol | 3.6.1.65, 3.6.1.8, 3.6.1.9 | CLOINNGCF_009876345_01400 or CLOINNGCF_009876345_17125 | -
Ribonucleoside triphosphate reductase  CTP | CTP + Reduced thioredoxin → DCTP + H2O + Oxidized thioredoxin | cytosol | 1.17.4.2 | CLOINNGCF_009876345_09975 or CLOINNGCF_009876345_13280 or CLOINNGCF_009876345_19545 | -
DCTP deaminase | DCTP + H2O + H+ → DUTP + Ammonium | cytosol | 3.5.4.13 | CLOINNGCF_009876345_16765 | -
DUTP diphosphatase | DUTP + H2O → DUMP + H+ + Diphosphate | cytosol | 3.6.1.-, 3.6.1.23, 3.6.1.9 | CLOINNGCF_009876345_14495 or CLOINNGCF_009876345_16175 | -
5'-nucleotidase (dUMP) | DUMP + H2O → Deoxyuridine + Phosphate | cytosol | 3.1.3.5, 3.1.3.89 | CLOINNGCF_009876345_16785 | -
Deoxyuridine kinase (ATP:Deoxyuridine) | ATP + Deoxyuridine → ADP + DUMP + H+ | cytosol | 2.7.1.145, 2.7.1.21 | CLOINNGCF_009876345_04575 | -
Uridylate kinase (dUMP) | ATP + DUMP ⇌ ADP + DUDP | cytosol | 2.7.4.13, 2.7.4.4, 2.7.4.9 | CLOINNGCF_009876345_01375 or CLOINNGCF_009876345_13395 or CLOINNGCF_009876345_15185 | -
Nucleoside-diphosphate kinase (ATP:dUDP) | ATP + DUDP ⇌ ADP + DUTP | cytosol | 2.7.4.6 | CLOINNGCF_009876345_02210 | -
Nucleoside-diphosphate kinase (ATP:dCDP) | ATP + DCDP ⇌ ADP + DCTP | cytosol | 2.7.4.6 | CLOINNGCF_009876345_02210 | -
Nucleoside triphosphate pyrophosphorylase (dctp) | DCTP + H2O → DCMP + H+ + Diphosphate | cytosol | 3.6.1.12, 3.6.1.65, 3.6.1.9 | CLOINNGCF_009876345_01400 or CLOINNGCF_009876345_04700 or CLOINNGCF_009876345_17125 | -
Cytidylate kinase (dCMP) | ATP + DCMP ⇌ ADP + DCDP | cytosol | 2.7.4.13, 2.7.4.14, 2.7.4.25 | CLOINNGCF_009876345_15185 | -
Pyruvate kinase(4) | CDP + H+ + Phosphoenolpyruvate → CTP + Pyruvate | cytosol | 2.7.1.40 | CLOINNGCF_009876345_15330 | -
Ribonucleoside-diphosphate reductase (CDP) | CDP + Reduced thioredoxin → DCDP + H2O + Oxidized thioredoxin | cytosol | 1.17.4.1 | CLOINNGCF_009876345_02760 or CLOINNGCF_009876345_13280 or CLOINNGCF_009876345_15585 or CLOINNGCF_009876345_18230 or CLOINNGCF_009876345_19650 or CLOINNGCF_009876345_20455 or (CLOINNGCF_009876345_20460 and CLOINNGCF_009876345_20465) | -
Deoxycytidine deaminase | Deoxycytidine + H2O + H+ → Deoxyuridine + Ammonium | cytosol | 3.5.4.5 | CLOINNGCF_009876345_15055 or CLOINNGCF_009876345_16765 | -
Deoxyguanylate kinase (dGMP:ATP) | ATP + DGMP ⇌ ADP + DGDP | cytosol | 2.7.4.12, 2.7.4.13, 2.7.4.8 | CLOINNGCF_009876345_06785 | -
Nucleoside-diphosphate kinase (ATP:dGDP) | ATP + DGDP ⇌ ADP + DGTP | cytosol | 2.7.4.6 | CLOINNGCF_009876345_02210 | -
Nucleoside triphosphate tripolyhydrolase | DGTP + H2O → Deoxyguanosine + Inorganic triphosphate | cytosol | 3.1.5.1 | CLOINNGCF_009876345_02745 | -
Diguanylate cyclase | 2 GTP → Cyclic diguanosine monophosphate + 2 Diphosphate | cytosol | - | CLOINNGCF_009876345_00255 or CLOINNGCF_009876345_00375 or CLOINNGCF_009876345_01910 or CLOINNGCF_009876345_05590 or CLOINNGCF_009876345_05875 or CLOINNGCF_009876345_06590 or CLOINNGCF_009876345_07015 or CLOINNGCF_009876345_07180 or CLOINNGCF_009876345_07280 or CLOINNGCF_009876345_15455 or CLOINNGCF_009876345_16165 or CLOINNGCF_009876345_16435 or CLOINNGCF_009876345_17055 or CLOINNGCF_009876345_19145 or CLOINNGCF_009876345_21370 | -
GTP amine hydrolysis (spontaneous) | GTP + H2O + H+ → Ammonium + XTP | cytosol | - | none (spontaneous) | -
Nucleoside triphosphate pyrophosphorylase (xtp) | H2O + XTP → H+ + Diphosphate + Xanthosine 5'-phosphate | cytosol | 3.6.1.-, 3.6.1.66 | CLOINNGCF_009876345_06460 or CLOINNGCF_009876345_16535 | -
Guanylate cyclase | GTP → 3',5'-Cyclic GMP + Diphosphate | cytosol | 4.6.1.1, 4.6.1.2 | CLOINNGCF_009876345_01910 or CLOINNGCF_009876345_05050 or CLOINNGCF_009876345_06495 or CLOINNGCF_009876345_07280 or CLOINNGCF_009876345_12395 or CLOINNGCF_009876345_16170 | -
3',5'-cyclic-nucleotide phosphodiesterase | 3',5'-Cyclic GMP + H2O → GMP + H+ | cytosol | 3.1.4.17, 3.1.4.35 | CLOINNGCF_009876345_07280 or CLOINNGCF_009876345_11080 or CLOINNGCF_009876345_17055 or CLOINNGCF_009876345_17060 or CLOINNGCF_009876345_19710 | -
Linear diguanylate phosphodiesterase | 5-Phosphoguanylyl(3->5)guanosine + H2O → 2 GMP + H+ | cytosol | - | CLOINNGCF_009876345_07015 | -
Nucleoside-diphosphate kinase (ATP:GDP) | ATP + GDP ⇌ ADP + GTP | cytosol | 2.7.4.6 | CLOINNGCF_009876345_02210 | -
Nucleoside-diphosphate kinase (ATP:UDP) | ATP + UDP ⇌ ADP + UTP | cytosol | 2.7.4.6 | CLOINNGCF_009876345_02210 | -
Nucleoside triphosphate pyrophosphorylase (utp) | H2O + UTP → H+ + Diphosphate + UMP | cytosol | 3.6.1.8, 3.6.1.9 | CLOINNGCF_009876345_11380 | -
Ribonucleoside triphosphate reductase  UTP | Reduced thioredoxin + UTP → DUTP + H2O + Oxidized thioredoxin | cytosol | 1.17.4.2 | CLOINNGCF_009876345_09975 or CLOINNGCF_009876345_13280 or CLOINNGCF_009876345_19545 | -
Nicotinate-nucleotide adenylyltransferase | ATP + H+ + Nicotinate D-ribonucleotide ⇌ Deamino-NAD+ + Diphosphate | cytosol | 2.7.7.1, 2.7.7.18 | CLOINNGCF_009876345_13710 | -
5'-nucleotidase (AMP) | AMP + H2O → Adenosine + Phosphate | cytosol | 3.1.3.5 | CLOINNGCF_009876345_10905 | -
Adenosine kinase | Adenosine + ATP → ADP + AMP + H+ | cytosol | 2.7.1.20, 2.7.1.74 | CLOINNGCF_009876345_17980 | -
Nucleoside-triphosphatase (GTP) | GTP + H2O → GDP + H+ + Phosphate | cytosol | 3.6.1.15, 3.6.1.5, 3.6.5.1, 3.6.5.2, 3.6.5.3, 3.6.5.4, 3.6.5.5, 3.6.5.6 | CLOINNGCF_009876345_00630 or CLOINNGCF_009876345_08945 or CLOINNGCF_009876345_20060 or CLOINNGCF_009876345_21025 or (CLOINNGCF_009876345_19240 and CLOINNGCF_009876345_20055 and CLOINNGCF_009876345_20060) | -
Pyruvate kinase(2) | H+ + Phosphoenolpyruvate + UDP → Pyruvate + UTP | cytosol | 2.7.1.40 | CLOINNGCF_009876345_15330 | -
Pyruvate kinase(3) | GDP + H+ + Phosphoenolpyruvate → GTP + Pyruvate | cytosol | 2.7.1.40 | CLOINNGCF_009876345_15330 | -
Ribonucleoside-diphosphate reductase (ADP) | ADP + Reduced thioredoxin → DADP + H2O + Oxidized thioredoxin | cytosol | 1.17.4.1 | CLOINNGCF_009876345_02760 or CLOINNGCF_009876345_13280 or CLOINNGCF_009876345_15585 or CLOINNGCF_009876345_18230 or CLOINNGCF_009876345_19650 or CLOINNGCF_009876345_20455 or (CLOINNGCF_009876345_20460 and CLOINNGCF_009876345_20465) | -
Deoxyadenylate kinase | ATP + DAMP ⇌ ADP + DADP | cytosol | 2.7.4.11, 2.7.4.13, 2.7.4.3 | CLOINNGCF_009876345_17980 | -
Nucleoside-diphosphate kinase (ATP:dADP) | ATP + DADP ⇌ ADP + DATP | cytosol | 2.7.4.6 | CLOINNGCF_009876345_02210 | -
DATP amine hydrolysis (spontaneous) | DATP + H2O + H+ → DITP(4-) + Ammonium | cytosol | - | none (spontaneous) | -
Nucleoside-triphosphatase (dITP) | DITP(4-) + H2O → DIDP; 2'-deoxyinosine-5'-diphosphate(3-) + H+ + Phosphate | cytosol | - | CLOINNGCF_009876345_16535 | -
Nucleoside triphosphate pyrophosphorylase (ditp) | DITP(4-) + H2O → DIMP C10H12N4O7P + H+ + Diphosphate | cytosol | 3.6.1.-, 3.6.1.66 | CLOINNGCF_009876345_06460 or CLOINNGCF_009876345_16535 | -
5'-nucleotidase (dIMP) | DIMP C10H12N4O7P + H2O → Deoxyinosine + Phosphate | cytosol | - | - | -
Nucleoside triphosphate pyrophosphorylase (datp) | DATP + H2O → DAMP + H+ + Diphosphate | cytosol | 3.6.1.19, 3.6.1.9 | CLOINNGCF_009876345_04700 | -
Ribonucleoside-diphosphate reductase (GDP) | GDP + Reduced thioredoxin → DGDP + H2O + Oxidized thioredoxin | cytosol | 1.17.4.1 | CLOINNGCF_009876345_02760 or CLOINNGCF_009876345_13280 or CLOINNGCF_009876345_15585 or CLOINNGCF_009876345_18230 or CLOINNGCF_009876345_19650 or CLOINNGCF_009876345_20455 or (CLOINNGCF_009876345_20460 and CLOINNGCF_009876345_20465) | -
Ribonucleoside-diphosphate reductase (UDP) | Reduced thioredoxin + UDP → DUDP + H2O + Oxidized thioredoxin | cytosol | 1.17.4.1 | CLOINNGCF_009876345_02760 or CLOINNGCF_009876345_13280 or CLOINNGCF_009876345_15585 or CLOINNGCF_009876345_18230 or CLOINNGCF_009876345_19650 or CLOINNGCF_009876345_20455 or (CLOINNGCF_009876345_20460 and CLOINNGCF_009876345_20465) | -
Ribonucleoside triphosphate reductase  ATP | ATP + Reduced thioredoxin → DATP + H2O + Oxidized thioredoxin | cytosol | 1.17.4.2 | CLOINNGCF_009876345_09975 or CLOINNGCF_009876345_13280 or CLOINNGCF_009876345_19545 | -
Ribonucleoside triphosphate reductase  GTP | GTP + Reduced thioredoxin → DGTP + H2O + Oxidized thioredoxin | cytosol | 1.17.4.2 | CLOINNGCF_009876345_09975 or CLOINNGCF_009876345_13280 or CLOINNGCF_009876345_19545 | -
Xanthosine hydrolase | H2O + Xanthosine → D-Ribose + Xanthine | cytosol | 3.2.2.1 | CLOINNGCF_009876345_21495 | -
DTMP kinase | ATP + DTMP ⇌ ADP + DTDP | cytosol | 2.7.4.12, 2.7.4.13, 2.7.4.9 | CLOINNGCF_009876345_10015 | -
Nucleoside-diphosphate kinase (ATP:dTDP) | ATP + DTDP ⇌ ADP + DTTP | cytosol | 2.7.4.6 | CLOINNGCF_009876345_02210 | -
Nucleoside triphosphate pyrophosphorylase (dttp) | DTTP + H2O → DTMP + H+ + Diphosphate | cytosol | 3.6.1.19, 3.6.1.9 | CLOINNGCF_009876345_04700 or CLOINNGCF_009876345_11380 | -
5'-nucleotidase (dTMP) | DTMP + H2O → Phosphate + Thymidine | cytosol | 3.1.3.35, 3.1.3.5, 3.1.3.89 | CLOINNGCF_009876345_16785 | -
Thymidine kinase (ATP:thymidine) | ATP + Thymidine → ADP + DTMP + H+ | cytosol | 2.7.1.145, 2.7.1.21 | CLOINNGCF_009876345_04575 | -

Subsystem: Nucleotide Salvage Pathway